Transport, periplasmatic in Bacteroides sp 9 1 42FAA (part 3 of 3)
Subsystem of AGORA2 Bacteroides sp 9 1 42FAA, a genome-scale metabolic model of Bacteroides sp 9 1 42FAA, version 2.01. It holds 536 reactions.

- Ammonium [periplasm] <-> Ammonium [cytosol]. Transport of Ammonium ion, periplasmatic, no gene assigned.
- Ammonium [extracellular space] <-> Ammonium [periplasm]. Ammonium diffusion extracellular to periplasm, no gene assigned.
- Nisoldipine (M5) Glucuronide [extracellular space] <-> Nisoldipine (M5) Glucuronide [periplasm]. Nisoldipine (M5) Glucuronide diffusion extracellular to periplasm, no gene assigned.
- Nisoldipine (M5) [extracellular space] <-> Nisoldipine (M5) [periplasm]. Nisoldipine (M5) diffusion extracellular to periplasm, no gene assigned.
- Norverapamil Glucuronide [extracellular space] <-> Norverapamil Glucuronide [periplasm]. Norverapamil Glucuronide diffusion extracellular to periplasm, no gene assigned.
- Norverapamil [extracellular space] <-> Norverapamil [periplasm]. Norverapamil diffusion extracellular to periplasm, no gene assigned.
- N-Hydroxylated Phenacetin Glucuronide [extracellular space] <-> N-Hydroxylated Phenacetin Glucuronide [periplasm]. N-Hydroxylated Phenacetin Glucuronide diffusion extracellular to periplasm, no gene assigned.
- N-Hydroxylated Phenacetin [extracellular space] <-> N-Hydroxylated Phenacetin [periplasm]. N-Hydroxylated Phenacetin diffusion extracellular to periplasm, no gene assigned.
- O2 [extracellular space] <-> O2 [periplasm]. O2 diffusion extracellular to periplasm, no gene assigned.
- O2 [periplasm] <-> O2 [cytosol]. O2 Transport (Diffusion), periplasmatic, no gene assigned.
- O-Desmethylepigalantamine Glucuronide [extracellular space] <-> O-Desmethylepigalantamine Glucuronide [periplasm]. O-Desmethylepigalantamine Glucuronide diffusion extracellular to periplasm, no gene assigned.
- O-Desmethylepigalantamine [extracellular space] <-> O-Desmethylepigalantamine [periplasm]. O-Desmethylepigalantamine diffusion extracellular to periplasm, no gene assigned.
- O-Desmethylgalantamine Glucuronide [extracellular space] <-> O-Desmethylgalantamine Glucuronide [periplasm]. O-Desmethylgalantamine Glucuronide diffusion extracellular to periplasm, no gene assigned.
- O-Desmethylgalantamine [extracellular space] <-> O-Desmethylgalantamine [periplasm]. O-Desmethylgalantamine diffusion extracellular to periplasm, no gene assigned.
- Etravarine Monohydroxylated Glucuronide (M7) [extracellular space] <-> Etravarine Monohydroxylated Glucuronide (M7) [periplasm]. Etravarine Monohydroxylated Glucuronide (M7) diffusion extracellular to periplasm, no gene assigned.
- Etravarine Monohydroxylated (M1, M2, M3) [extracellular space] <-> Etravarine Monohydroxylated (M1, M2, M3) [periplasm]. Etravarine Monohydroxylated (M1, M2, M3) diffusion extracellular to periplasm, no gene assigned.
- Phenobarbital O-Glucuronide [extracellular space] <-> Phenobarbital O-Glucuronide [periplasm]. Phenobarbital O-Glucuronide diffusion extracellular to periplasm, no gene assigned.
- P-Hydroxyphenobarbital [extracellular space] <-> P-Hydroxyphenobarbital [periplasm]. P-Hydroxyphenobarbital diffusion extracellular to periplasm, no gene assigned.
- Lead [extracellular space] <-> Lead [periplasm]. Lead diffusion extracellular to periplasm, no gene assigned.
- ATP [cytosol] + Water [cytosol] + Lead [cytosol] -> ADP [cytosol] + proton [cytosol] + Lead [periplasm] + hydrogenphosphate [cytosol]. Lead (Pb+2) ABC transporter, periplasmatic, no gene assigned.
- p-Cresol [extracellular space] <-> p-Cresol [periplasm]. p-Cresol diffusion extracellular to periplasm, no gene assigned.
- proton [periplasm] + p-Cresol [periplasm] <-> proton [cytosol] + p-Cresol [cytosol]. p-cresol transport via proton symport, periplasmatic, no gene assigned.
- 3-(3-Hydroxyphenyl)Propionate Glucuronide [extracellular space] <-> 3-(3-Hydroxyphenyl)Propionate Glucuronide [periplasm]. 3-(3-Hydroxyphenyl)Propionate Glucuronide diffusion extracellular to periplasm, no gene assigned.
- p-hydroxyphenylpropionic acid [extracellular space] <-> p-hydroxyphenylpropionic acid [periplasm]. p-hydroxyphenylpropionic acid diffusion extracellular to periplasm, no gene assigned.
- Phenacetin Glucuronide [extracellular space] <-> Phenacetin Glucuronide [periplasm]. Phenacetin Glucuronide diffusion extracellular to periplasm, no gene assigned.
- Pimelate [extracellular space] <-> Pimelate [periplasm]. Pimelate diffusion extracellular to periplasm, no gene assigned.
- Pimelate [periplasm] <-> Pimelate [cytosol]. pimelate transport via diffusion, reversible, periplasmatic, no gene assigned.
- ATP [cytosol] + Water [cytosol] + hydrogenphosphate [periplasm] -> ADP [cytosol] + proton [cytosol] + 2 hydrogenphosphate [cytosol]. phosphate transport via ABC system, periplasmatic, no gene assigned.
- proton [periplasm] + hydrogenphosphate [periplasm] -> proton [cytosol] + hydrogenphosphate [cytosol]. PIt6b irreversible, periplasmatic, no gene assigned.
- 3 Sodium [periplasm] + hydrogenphosphate [periplasm] -> 3 Sodium [cytosol] + hydrogenphosphate [cytosol]. PIt7ir, periplasmatic, no gene assigned.
- hydrogenphosphate [extracellular space] <-> hydrogenphosphate [periplasm]. hydrogenphosphate diffusion extracellular to periplasm, no gene assigned.
- proton [cytosol] + Propionate [cytosol] <-> proton [periplasm] + Propionate [periplasm]. Propionate transport via proton symport reversible, periplasmatic, no gene assigned.
- Propionate [extracellular space] <-> Propionate [periplasm]. propionate diffusion extracellular to periplasm, no gene assigned.
- proton [cytosol] + Diphosphate [cytosol] -> proton [periplasm] + Diphosphate [periplasm]. Diphosphate export via proton symport, periplasmatic, no gene assigned.
- Diphosphate [extracellular space] <-> Diphosphate [periplasm]. Diphosphate diffusion extracellular to periplasm, no gene assigned.
- Probenecid Acyl Beta-D-Glucuronide [extracellular space] <-> Probenecid Acyl Beta-D-Glucuronide [periplasm]. Probenecid Acyl Beta-D-Glucuronide diffusion extracellular to periplasm, no gene assigned.
- Probenecid [extracellular space] <-> Probenecid [periplasm]. Probenecid diffusion extracellular to periplasm, no gene assigned.
- Prontosil Glucuronide [extracellular space] <-> Prontosil Glucuronide [periplasm]. Prontosil Glucuronide diffusion extracellular to periplasm, no gene assigned.
- Prontosil [extracellular space] <-> Prontosil [periplasm]. Prontosil diffusion extracellular to periplasm, no gene assigned.
- Propranolol Glucuronide [extracellular space] <-> Propranolol Glucuronide [periplasm]. Propranolol Glucuronide diffusion extracellular to periplasm, no gene assigned.
- Propranolol [extracellular space] <-> Propranolol [periplasm]. Propranolol diffusion extracellular to periplasm, no gene assigned.
- L-proline [extracellular space] <-> L-proline [periplasm]. L-proline diffusion extracellular to periplasm, no gene assigned.
- ATP [cytosol] + Water [cytosol] + L-proline [periplasm] -> ADP [cytosol] + proton [cytosol] + hydrogenphosphate [cytosol] + L-proline [cytosol]. L-proline transport via ABC system, periplasmatic, no gene assigned.
- Paroxetine Mii Glucuronide [extracellular space] <-> Paroxetine Mii Glucuronide [periplasm]. Paroxetine Mii Glucuronide diffusion extracellular to periplasm, no gene assigned.
- Paroxetine Mii [extracellular space] <-> Paroxetine Mii [periplasm]. Paroxetine Mii diffusion extracellular to periplasm, no gene assigned.
- Paroxetine Mi Glucuronide [extracellular space] <-> Paroxetine Mi Glucuronide [periplasm]. Paroxetine Mi Glucuronide diffusion extracellular to periplasm, no gene assigned.
- Paroxetine Mi [extracellular space] <-> Paroxetine Mi [periplasm]. Paroxetine Mi diffusion extracellular to periplasm, no gene assigned.
- Putrescine [extracellular space] <-> Putrescine [periplasm]. Putrescine diffusion extracellular to periplasm, no gene assigned.
- ATP [cytosol] + Water [cytosol] + Putrescine [periplasm] -> ADP [cytosol] + proton [cytosol] + hydrogenphosphate [cytosol] + Putrescine [cytosol]. Putrescine-ABC transport, periplasmatic (EC 3.6.3.31), no gene assigned.
- pitavastatin-glucuronide [extracellular space] <-> pitavastatin-glucuronide [periplasm]. pitavastatin-glucuronide diffusion extracellular to periplasm, no gene assigned.
- pitavastatin [extracellular space] <-> pitavastatin [periplasm]. pitavastatin diffusion extracellular to periplasm, no gene assigned.
- pravastatin glucuronide [extracellular space] <-> pravastatin glucuronide [periplasm]. pravastatin glucuronide diffusion extracellular to periplasm, no gene assigned.
- pravastatin [extracellular space] <-> pravastatin [periplasm]. pravastatin diffusion extracellular to periplasm, no gene assigned.
- Pyridoxamine [extracellular space] <-> Pyridoxamine [periplasm]. Pyridoxamine diffusion extracellular to periplasm, no gene assigned.
- Pyridoxamine [periplasm] <-> Pyridoxamine [cytosol]. Transport of Pyridoxamine via Diffusion, periplasmatic, no gene assigned.
- Pyridoxine [extracellular space] <-> Pyridoxine [periplasm]. Pyridoxine diffusion extracellular to periplasm, no gene assigned.
- Pyridoxine [periplasm] <-> Pyridoxine [cytosol]. Transport of Pyridoxine via Diffusion, periplasmatic, no gene assigned.
- Pyridoxal [extracellular space] <-> Pyridoxal [periplasm]. Pyridoxal diffusion extracellular to periplasm, no gene assigned.
- Pyridoxal [periplasm] <-> Pyridoxal [cytosol]. Transport of Pyridoxal , periplasmatic, no gene assigned.
- Lactam N-Glucuronide Of R406 [extracellular space] <-> Lactam N-Glucuronide Of R406 [periplasm]. Lactam N-Glucuronide Of R406 diffusion extracellular to periplasm, no gene assigned.
- R406 [extracellular space] <-> R406 [periplasm]. R406 diffusion extracellular to periplasm, no gene assigned.
- Glucuronide R529 [extracellular space] <-> Glucuronide R529 [periplasm]. Glucuronide R529 diffusion extracellular to periplasm, no gene assigned.
- R529 [extracellular space] <-> R529 [periplasm]. R529 diffusion extracellular to periplasm, no gene assigned.
- R788 (Fostamatinib) [extracellular space] <-> R788 (Fostamatinib) [periplasm]. R788 (Fostamatinib) diffusion extracellular to periplasm, no gene assigned.
- regorafenib-N-ß-glucuronide [extracellular space] <-> regorafenib-N-ß-glucuronide [periplasm]. regorafenib-N-?î?Ö-glucuronide diffusion extracellular to periplasm, no gene assigned.
- Regorafenib [extracellular space] <-> Regorafenib [periplasm]. Regorafenib diffusion extracellular to periplasm, no gene assigned.
- Repaglinide Acyl-Beta-D-Glucuronide [extracellular space] <-> Repaglinide Acyl-Beta-D-Glucuronide [periplasm]. Repaglinide Acyl-Beta-D-Glucuronide diffusion extracellular to periplasm, no gene assigned.
- Repaglinide [extracellular space] <-> Repaglinide [periplasm]. Repaglinide diffusion extracellular to periplasm, no gene assigned.
- D-ribose [extracellular space] <-> D-ribose [periplasm]. D-ribose diffusion extracellular to periplasm, no gene assigned.
- ATP [cytosol] + Water [cytosol] + D-ribose [periplasm] -> ADP [cytosol] + proton [cytosol] + hydrogenphosphate [cytosol] + D-ribose [cytosol]. D-ribose transport via ABC system, periplasmatic (EC 3.6.3.17), no gene assigned.
- ATP [cytosol] + Water [cytosol] + D-ribose [cytosol] -> ADP [cytosol] + proton [cytosol] + hydrogenphosphate [cytosol] + D-ribose [periplasm]. D-ribose transport out via ABC system, periplasmatic, no gene assigned.
- L-Rhamnose [extracellular space] <-> L-Rhamnose [periplasm]. L-Rhamnose diffusion extracellular to periplasm, no gene assigned.
- proton [periplasm] + L-Rhamnose [periplasm] <-> proton [cytosol] + L-Rhamnose [cytosol]. L-rhamnose transport via proton symport, periplasmatic, no gene assigned.
- SKF 104557 Carbamyl Glucuronide [extracellular space] <-> SKF 104557 Carbamyl Glucuronide [periplasm]. SKF 104557 Carbamyl Glucuronide diffusion extracellular to periplasm, no gene assigned.
- SKF 104557 (N-Despropyl Ropinirole) [extracellular space] <-> SKF 104557 (N-Despropyl Ropinirole) [periplasm]. SKF 104557  (N-Despropyl Ropinirole) diffusion extracellular to periplasm, no gene assigned.
- SKF 96990 Glucuronide [extracellular space] <-> SKF 96990 Glucuronide [periplasm]. SKF 96990 Glucuronide diffusion extracellular to periplasm, no gene assigned.
- SKF 96990 [extracellular space] <-> SKF 96990 [periplasm]. SKF 96990 diffusion extracellular to periplasm, no gene assigned.
- SKF 89124 Glucuronide [extracellular space] <-> SKF 89124 Glucuronide [periplasm]. SKF 89124 Glucuronide diffusion extracellular to periplasm, no gene assigned.
- Hydroxy Ropinirole [extracellular space] <-> Hydroxy Ropinirole [periplasm]. Hydroxy Ropinirole diffusion extracellular to periplasm, no gene assigned.
- rosuvastatin-glucuronide [extracellular space] <-> rosuvastatin-glucuronide [periplasm]. rosuvastatin-glucuronide diffusion extracellular to periplasm, no gene assigned.
- rosuvastatin [extracellular space] <-> rosuvastatin [periplasm]. rosuvastatin diffusion extracellular to periplasm, no gene assigned.
- R-6-Hydroxywarfarin Glucuronate [extracellular space] <-> R-6-Hydroxywarfarin Glucuronate [periplasm]. R-6-Hydroxywarfarin Glucuronate diffusion extracellular to periplasm, no gene assigned.
- R-6-Hydroxywarfarin [extracellular space] <-> R-6-Hydroxywarfarin [periplasm]. R-6-Hydroxywarfarin diffusion extracellular to periplasm, no gene assigned.
- R-7-Hydroxy Warfarin Glucuronate [extracellular space] <-> R-7-Hydroxy Warfarin Glucuronate [periplasm]. R-7-Hydroxy Warfarin Glucuronate diffusion extracellular to periplasm, no gene assigned.
- R-7-Hydroxywarfarin [extracellular space] <-> R-7-Hydroxywarfarin [periplasm]. R-7-Hydroxywarfarin diffusion extracellular to periplasm, no gene assigned.
- R-8-Hydroxywarfarin Glucuronate [extracellular space] <-> R-8-Hydroxywarfarin Glucuronate [periplasm]. R-8-Hydroxywarfarin Glucuronate diffusion extracellular to periplasm, no gene assigned.
- R-8-Hydroxywarfarin [extracellular space] <-> R-8-Hydroxywarfarin [periplasm]. R-8-Hydroxywarfarin diffusion extracellular to periplasm, no gene assigned.
- Sb-611855 (Intermediate Of M3) [extracellular space] <-> Sb-611855 (Intermediate Of M3) [periplasm]. Sb-611855 (Intermediate Of M3) diffusion extracellular to periplasm, no gene assigned.
- Sb_Y (Intermediate Of M4) [extracellular space] <-> Sb_Y (Intermediate Of M4) [periplasm]. Sb_Y (Intermediate Of M4) diffusion extracellular to periplasm, no gene assigned.
- SCH 488128 [extracellular space] <-> SCH 488128 [periplasm]. SCH 488128 diffusion extracellular to periplasm, no gene assigned.
- SCH 57871 Glucuronide [extracellular space] <-> SCH 57871 Glucuronide [periplasm]. SCH 57871 Glucuronide diffusion extracellular to periplasm, no gene assigned.
- SCH 57871 [extracellular space] <-> SCH 57871 [periplasm]. SCH 57871 diffusion extracellular to periplasm, no gene assigned.
- Nw 1689 Acyl Glucuronide [extracellular space] <-> Nw 1689 Acyl Glucuronide [periplasm]. Nw 1689 Acyl Glucuronide diffusion extracellular to periplasm, no gene assigned.
- Nw 1689 (N-Dealkylated Safinamide) [extracellular space] <-> Nw 1689 (N-Dealkylated Safinamide) [periplasm]. Nw 1689 (N-Dealkylated Safinamide) diffusion extracellular to periplasm, no gene assigned.
- Sulfathiazole Glucuronide [extracellular space] <-> Sulfathiazole Glucuronide [periplasm]. Sulfathiazole Glucuronide diffusion extracellular to periplasm, no gene assigned.
- Sulfathiazole [extracellular space] <-> Sulfathiazole [periplasm]. Sulfathiazole diffusion extracellular to periplasm, no gene assigned.
- Siroheme [extracellular space] <-> Siroheme [periplasm]. Siroheme diffusion extracellular to periplasm, no gene assigned.
- ATP [cytosol] + Water [cytosol] + Siroheme [periplasm] -> ADP [cytosol] + proton [cytosol] + hydrogenphosphate [cytosol] + Siroheme [cytosol]. Siroheme transport via ABC system, periplasmatic, no gene assigned.
- simvastatin-acyl-glucuronide [extracellular space] <-> simvastatin-acyl-glucuronide [periplasm]. simvastatin-acyl-glucuronide diffusion extracellular to periplasm, no gene assigned.
- 2-Sulfamoylacetylphenol Glucuronide [extracellular space] <-> 2-Sulfamoylacetylphenol Glucuronide [periplasm]. 2-Sulfamoylacetylphenol Glucuronide diffusion extracellular to periplasm, no gene assigned.
- 2-Sulfamoylacetylphenol [extracellular space] <-> 2-Sulfamoylacetylphenol [periplasm]. 2-Sulfamoylacetylphenol diffusion extracellular to periplasm, no gene assigned.
- simvastatin dihydroxy acid form [extracellular space] <-> simvastatin dihydroxy acid form [periplasm]. simvastatin dihydroxy acid form diffusion extracellular to periplasm, no gene assigned.
- SN38 glucuronide [extracellular space] <-> SN38 glucuronide [periplasm]. SN38 glucuronide diffusion extracellular to periplasm, no gene assigned.
- SN-38 [extracellular space] <-> SN-38 [periplasm]. SN-38 diffusion extracellular to periplasm, no gene assigned.
- sulfate [extracellular space] <-> sulfate [periplasm]. sulfate diffusion extracellular to periplasm, no gene assigned.
- proton [periplasm] + sulfate [periplasm] <-> proton [cytosol] + sulfate [cytosol]. sulfate transport in via proton symport, periplasmatic, no gene assigned.
- Spermidine [extracellular space] <-> Spermidine [periplasm]. Spermidine diffusion extracellular to periplasm, no gene assigned.
- ATP [cytosol] + Water [cytosol] + Spermidine [periplasm] -> ADP [cytosol] + proton [cytosol] + hydrogenphosphate [cytosol] + Spermidine [cytosol]. spermidine transport via ABC system, periplasmatic (EC 3.6.3.31), no gene assigned.
- Sulfinpyrazone Glucuronide [extracellular space] <-> Sulfinpyrazone Glucuronide [periplasm]. Sulfinpyrazone Glucuronide diffusion extracellular to periplasm, no gene assigned.
- Sulfinpyrazone Sulfone Glucuronide [extracellular space] <-> Sulfinpyrazone Sulfone Glucuronide [periplasm]. Sulfinpyrazone Sulfone Glucuronide diffusion extracellular to periplasm, no gene assigned.
- Sulfinpyrazone Sulfone [extracellular space] <-> Sulfinpyrazone Sulfone [periplasm]. Sulfinpyrazone Sulfone diffusion extracellular to periplasm, no gene assigned.
- Sulfinpyrazone [extracellular space] <-> Sulfinpyrazone [periplasm]. Sulfinpyrazone diffusion extracellular to periplasm, no gene assigned.
- Sorivudine [extracellular space] <-> Sorivudine [periplasm]. Sorivudine diffusion extracellular to periplasm, no gene assigned.
- proton [periplasm] + Sorivudine [periplasm] -> proton [cytosol] + Sorivudine [cytosol]. Sorivudine transport in via proton symport, periplasmatic, no gene assigned.
- Sitagliptin M3 (Ether Glucuronide Conjugate Of A Hydroxylated Derivative) [extracellular space] <-> Sitagliptin M3 (Ether Glucuronide Conjugate Of A Hydroxylated Derivative) [periplasm]. Sitagliptin M3 (Ether Glucuronide Conjugate Of A Hydroxylated Derivative) diffusion extracellular to periplasm, no gene assigned.
- Sitagliptin M4 (N-Carbomyl Glucuronide Conjugate) [extracellular space] <-> Sitagliptin M4 (N-Carbomyl Glucuronide Conjugate) [periplasm]. Sitagliptin M4 (N-Carbomyl Glucuronide Conjugate) diffusion extracellular to periplasm, no gene assigned.
- Sitagliptin [extracellular space] <-> Sitagliptin [periplasm]. Sitagliptin diffusion extracellular to periplasm, no gene assigned.
- Stachyose [extracellular space] <-> Stachyose [periplasm]. Stachyose diffusion extracellular to periplasm, no gene assigned.
- ATP [cytosol] + Water [cytosol] + Stachyose [periplasm] -> ADP [cytosol] + proton [cytosol] + hydrogenphosphate [cytosol] + Stachyose [cytosol]. stachyose transport via ABC system (import), periplasmatic, no gene assigned.
- Succinate [extracellular space] <-> Succinate [periplasm]. Succinate diffusion extracellular to periplasm, no gene assigned.
- proton [periplasm] + Succinate [periplasm] <-> proton [cytosol] + Succinate [cytosol]. succinate transport via proton symport, periplasmatic, no gene assigned.
- S-4-Hydroxywarfarin Glucuronate [extracellular space] <-> S-4-Hydroxywarfarin Glucuronate [periplasm]. S-4-Hydroxywarfarin Glucuronate diffusion extracellular to periplasm, no gene assigned.
- S-4-Hydroxywarfarin [extracellular space] <-> S-4-Hydroxywarfarin [periplasm]. S-4-Hydroxywarfarin diffusion extracellular to periplasm, no gene assigned.
- S-6-Hydroxywarfarin Glucuronate [extracellular space] <-> S-6-Hydroxywarfarin Glucuronate [periplasm]. S-6-Hydroxywarfarin Glucuronate diffusion extracellular to periplasm, no gene assigned.
- S-6-Hydroxywarfarin [extracellular space] <-> S-6-Hydroxywarfarin [periplasm]. S-6-Hydroxywarfarin diffusion extracellular to periplasm, no gene assigned.
- N-(2-Methyl-3-Chlorophenyl)-Anthranilic Acid [extracellular space] <-> N-(2-Methyl-3-Chlorophenyl)-Anthranilic Acid [periplasm]. N-(2-Methyl-3-Chlorophenyl)-Anthranilic Acid diffusion extracellular to periplasm, no gene assigned.
- Taurine [extracellular space] <-> Taurine [periplasm]. Taurine diffusion extracellular to periplasm, no gene assigned.
- taurocholate [extracellular space] <-> taurocholate [periplasm]. Taurocholate diffusion extracellular to periplasm, no gene assigned.
- taurochenodeoxycholate [extracellular space] <-> taurochenodeoxycholate [periplasm]. taurochenodeoxycholate diffusion extracellular to periplasm, no gene assigned.
- Troglitazone Glucuronide [extracellular space] <-> Troglitazone Glucuronide [periplasm]. Troglitazone Glucuronide diffusion extracellular to periplasm, no gene assigned.
- Troglitazone [extracellular space] <-> Troglitazone [periplasm]. Troglitazone diffusion extracellular to periplasm, no gene assigned.
- thiomethyl-sulphoxide-conjugate-acetaminophen [extracellular space] <-> thiomethyl-sulphoxide-conjugate-acetaminophen [periplasm]. thiomethyl-sulphoxide-conjugate-acetaminophen diffusion extracellular to periplasm, no gene assigned.
- Thymidine [extracellular space] <-> Thymidine [periplasm]. Thymidine diffusion extracellular to periplasm, no gene assigned.
- proton [periplasm] + Thymidine [periplasm] <-> proton [cytosol] + Thymidine [cytosol]. Thymidine Transport in via Proton Symport Reversible, periplasmatic, no gene assigned.
- Tolfenamic Acid 1A [extracellular space] <-> Tolfenamic Acid 1A [periplasm]. Tolfenamic Acid 1A diffusion extracellular to periplasm, no gene assigned.
- Tolfenamic Acid 1B [extracellular space] <-> Tolfenamic Acid 1B [periplasm]. Tolfenamic Acid 1B diffusion extracellular to periplasm, no gene assigned.
- Tolfenamic Acid 1X [extracellular space] <-> Tolfenamic Acid 1X [periplasm]. Tolfenamic Acid 1X diffusion extracellular to periplasm, no gene assigned.
- Tolfenamic Acid 2A [extracellular space] <-> Tolfenamic Acid 2A [periplasm]. Tolfenamic Acid 2A diffusion extracellular to periplasm, no gene assigned.
- Tolfenamic Acid 2 [extracellular space] <-> Tolfenamic Acid 2 [periplasm]. Tolfenamic Acid 2 diffusion extracellular to periplasm, no gene assigned.
- Tolfenamic Acid 3 [extracellular space] <-> Tolfenamic Acid 3 [periplasm]. Tolfenamic Acid 3 diffusion extracellular to periplasm, no gene assigned.
- Tolfenamic Acid 4 [extracellular space] <-> Tolfenamic Acid 4 [periplasm]. Tolfenamic Acid 4 diffusion extracellular to periplasm, no gene assigned.
- N-(2-Hydroxymethyl-3-Chlorophenyl)-Anthranilic Acid [extracellular space] <-> N-(2-Hydroxymethyl-3-Chlorophenyl)-Anthranilic Acid [periplasm]. N-(2-Hydroxymethyl-3-Chlorophenyl)-Anthranilic Acid  diffusion extracellular to periplasm, no gene assigned.
- N-(2-Hydroxymethyl-3-Chloro-4-Hydroxyphenyl)-Anthranilic Acid [extracellular space] <-> N-(2-Hydroxymethyl-3-Chloro-4-Hydroxyphenyl)-Anthranilic Acid [periplasm]. N-(2-Hydroxymethyl-3-Chloro-4-Hydroxyphenyl)-Anthranilic Acid  diffusion extracellular to periplasm, no gene assigned.
- N-(2-Formyl-3-Chlorophenyl) Anthranilic Acid [extracellular space] <-> N-(2-Formyl-3-Chlorophenyl) Anthranilic Acid [periplasm]. N-(2-Formyl-3-Chlorophenyl) Anthranilic Acid  diffusion extracellular to periplasm, no gene assigned.
- Tolfenamic Acid M4A [extracellular space] <-> Tolfenamic Acid M4A [periplasm]. Tolfenamic Acid M4A diffusion extracellular to periplasm, no gene assigned.
- N-(2-Methyl-3- Chloro-4-Hydroxyphenyl)-Anthranilic Acid [extracellular space] <-> N-(2-Methyl-3- Chloro-4-Hydroxyphenyl)-Anthranilic Acid [periplasm]. N-(2-Methyl-3- Chloro-4-Hydroxyphenyl)-Anthranilic Acid  diffusion extracellular to periplasm, no gene assigned.
- Tolfenamic Acid M5A [extracellular space] <-> Tolfenamic Acid M5A [periplasm]. Tolfenamic Acid M5A diffusion extracellular to periplasm, no gene assigned.
- Tolfenamic Acid M5B [extracellular space] <-> Tolfenamic Acid M5B [periplasm]. Tolfenamic Acid M5B diffusion extracellular to periplasm, no gene assigned.
- N-(2-Methyl-3-Chloro-5-Hydroxyphenyl)-Anthranilic Acid [extracellular space] <-> N-(2-Methyl-3-Chloro-5-Hydroxyphenyl)-Anthranilic Acid [periplasm]. N-(2-Methyl-3-Chloro-5-Hydroxyphenyl)-Anthranilic Acid  diffusion extracellular to periplasm, no gene assigned.
- N-(2-Carboxy-3-Chlorophenyl)-Anthranilic Acid [extracellular space] <-> N-(2-Carboxy-3-Chlorophenyl)-Anthranilic Acid [periplasm]. N-(2-Carboxy-3-Chlorophenyl)-Anthranilic Acid  diffusion extracellular to periplasm, no gene assigned.
- N-(2-Methyl-3-Chloro-4-Metoxyphenyl)-Anthranilic Acid [extracellular space] <-> N-(2-Methyl-3-Chloro-4-Metoxyphenyl)-Anthranilic Acid [periplasm]. N-(2-Methyl-3-Chloro-4-Metoxyphenyl)-Anthranilic Acid  diffusion extracellular to periplasm, no gene assigned.
- Tolfenamic Acid [extracellular space] <-> Tolfenamic Acid [periplasm]. Tolfenamic Acid diffusion extracellular to periplasm, no gene assigned.
- Telmisartan Glucuronide [extracellular space] <-> Telmisartan Glucuronide [periplasm]. Telmisartan Glucuronide diffusion extracellular to periplasm, no gene assigned.
- Telmisartan [extracellular space] <-> Telmisartan [periplasm]. Telmisartan diffusion extracellular to periplasm, no gene assigned.
- thiomethyl-conjugate-acetaminophen [extracellular space] <-> thiomethyl-conjugate-acetaminophen [periplasm]. thiomethyl-conjugate-acetaminophen diffusion extracellular to periplasm, no gene assigned.
- Tolcapone N-Acetyl Amino Glucuronide [extracellular space] <-> Tolcapone N-Acetyl Amino Glucuronide [periplasm]. Tolcapone N-Acetyl Amino Glucuronide diffusion extracellular to periplasm, no gene assigned.
- Tolcapone N-Acetyl Amino Metabolite [extracellular space] <-> Tolcapone N-Acetyl Amino Metabolite [periplasm]. Tolcapone N-Acetyl Amino Metabolite diffusion extracellular to periplasm, no gene assigned.
- Tolcapone Amine Glucuronide [extracellular space] <-> Tolcapone Amine Glucuronide [periplasm]. Tolcapone Amine Glucuronide diffusion extracellular to periplasm, no gene assigned.
- Tolcapone Amine Derivative [extracellular space] <-> Tolcapone Amine Derivative [periplasm]. Tolcapone Amine Derivative diffusion extracellular to periplasm, no gene assigned.
- Tolcapone 3-Beta-D-Glucuronide [extracellular space] <-> Tolcapone 3-Beta-D-Glucuronide [periplasm]. Tolcapone 3-Beta-D-Glucuronide diffusion extracellular to periplasm, no gene assigned.
- Tolcapone [extracellular space] <-> Tolcapone [periplasm]. Tolcapone?Ñ?è diffusion extracellular to periplasm, no gene assigned.
- Tempol Hydroxylamine [extracellular space] <-> Tempol Hydroxylamine [periplasm]. Tempol Hydroxylamine diffusion extracellular to periplasm, no gene assigned.
- Tempol 1-O-Glucuronide And 4-O-Glucoside [extracellular space] <-> Tempol 1-O-Glucuronide And 4-O-Glucoside [periplasm]. Tempol 1-O-Glucuronide And 4-O-Glucoside diffusion extracellular to periplasm, no gene assigned.
- Tempol 4-O-Glucuronide [extracellular space] <-> Tempol 4-O-Glucuronide [periplasm]. Tempol 4-O-Glucuronide diffusion extracellular to periplasm, no gene assigned.
- Tempol 4-O-Glucoside [extracellular space] <-> Tempol 4-O-Glucoside [periplasm]. Tempol 4-O-Glucoside diffusion extracellular to periplasm, no gene assigned.
- thiomethyl-sulphoxide-acetaminophen-glucuronide [extracellular space] <-> thiomethyl-sulphoxide-acetaminophen-glucuronide [periplasm]. thiomethyl-sulphoxide-acetaminophen-glucuronide diffusion extracellular to periplasm, no gene assigned.
- uracil [extracellular space] <-> uracil [periplasm]. uracil diffusion extracellular to periplasm, no gene assigned.
- proton [periplasm] + uracil [periplasm] -> proton [cytosol] + uracil [cytosol]. uracil transport in via proton symport, periplasmatic, no gene assigned.
- Urea [extracellular space] <-> Urea [periplasm]. Urea diffusion extracellular to periplasm, no gene assigned.
- Urea [periplasm] <-> Urea [cytosol]. Urea Transport via Facilitate Diffusion, periplasmatic, no gene assigned.
- Uridine [extracellular space] <-> Uridine [periplasm]. Uridine diffusion extracellular to periplasm, no gene assigned.
- proton [periplasm] + Uridine [periplasm] <-> proton [cytosol] + Uridine [cytosol]. Uridine Transport in via Proton Symport Reversible, periplasmatic, no gene assigned.
- L-valine [extracellular space] <-> L-valine [periplasm]. L-valine diffusion extracellular to periplasm, no gene assigned.
- proton [periplasm] + L-valine [periplasm] <-> proton [cytosol] + L-valine [cytosol]. L-valine reversible transport via proton symport, periplasmatic, no gene assigned.
- Xanthine [extracellular space] <-> Xanthine [periplasm]. Xanthine diffusion extracellular to periplasm, no gene assigned.
- proton [periplasm] + Xanthine [periplasm] -> proton [cytosol] + Xanthine [cytosol]. xanthine transport in via proton symport, periplasmatic, no gene assigned.
- aldehydo-D-xylose [extracellular space] <-> aldehydo-D-xylose [periplasm]. aldehydo-D-xylose diffusion extracellular to periplasm, no gene assigned.
- aldehydo-D-xylose [periplasm] <-> aldehydo-D-xylose [cytosol]. D-Xylose Reversible Transport, periplasmatic, no gene assigned.
- Zinc [extracellular space] <-> Zinc [periplasm]. Zinc diffusion extracellular to periplasm, no gene assigned.
- ATP [cytosol] + Water [cytosol] + Zinc [periplasm] -> ADP [cytosol] + proton [cytosol] + hydrogenphosphate [cytosol] + Zinc [cytosol]. zinc transport via ABC system, periplasmatic (EC 3.6.3.5), no gene assigned.